Sphingomonas (asaldivar93/cobra): Reactions with no subsystem (part 6 of 6)
Organism: an organism or community that the file does not name
1164 reactions and 2705 genes.

944. _MALIC_NADP_RXN
   L-Malate + NADP+ -> Pyruvate + CO2 + NADPH  (cytosol)
   Genes: G7293 or me1

945. _MALATE__COA_LIGASE_RXN
   L-Malate + CoA + ATP <-> Phosphate + (3S)-3-Carboxy-3-hydroxypropanoyl-CoA + ADP  (cytosol)
   Genes: G-3284 or G-3285

946. _41186_RXN
   H+ + L-2,4-Diaminobutanoate -> 1,3-DIAMINOPROPANE + CO2  (cytosol)
   Genes: G-11912 or G-9 or G-12135 or G-58272

947. _RXN_11565
   L-Aspartate 4-semialdehyde + 1,3-DIAMINOPROPANE + NADPH + H+ -> (2S)-2-ammonio-4-[(3-ammoniopropyl)ammonio]butanoate + NADP+ + H2O  (cytosol)
   Genes: G-12133 or G-55123

948. _RXN_9380
   H+ + (2S)-2-ammonio-4-[(3-ammoniopropyl)ammonio]butanoate -> 1,7-diamino-4-azaheptane + CO2  (cytosol)
   Genes: G-10629 or G-12134 or G-12136

949. _HOMOSERDEHYDROG_RXN
   L-Aspartate 4-semialdehyde + NADH + H+ <-> L-Homoserine + NAD+  (cytosol)
   Genes: EG10590 or EG10998

950. _HOMOSERKIN_RXN
   L-Homoserine + ATP -> H+ + O-Phospho-L-homoserine + ADP  (cytosol)
   Genes: G-80660 or G-1361 or G-11197 or EG10999

951. _THRESYN_RXN
   O-Phospho-L-homoserine + H2O -> Phosphate + L-Threonine  (cytosol)
   Genes: G-11198 or EG11000

952. _RXN_15122
   L-Threonine -> (2Z)-2-aminobut-2-enoic acid + H2O + H+  (cytosol)
   Genes: HS05952 or HS06616 or EG10990 or EG10493

953. _RXN_15121
   (2Z)-2-aminobut-2-enoic acid -> 2-iminiobutanoate  (cytosol)
   Genes: HS05952 or HS06616 or EG10990 or EG10493 or G-44600 or G-6564 or YAL012W or EG10582 or HS04050

954. _RXN_15123
   2-iminiobutanoate + H2O + H+ -> 2-Oxobutanoate + Ammonia  (cytosol)
   Genes: STM4458

955. _THREONINE__TRNA_LIGASE_RXN
   TRNA(Thr) + L-Threonine + ATP <-> L-Threonyl-tRNA(Thr) + Diphosphate + AMP  (cytosol)
   Genes: EG11001

956. _RXN_8626
   L-Threonine + ATP <-> L-Threonine O-3-phosphate + ADP + H+  (cytosol)
   Genes: G-80557 or G-80556 or G-10070

957. _41181_RXN
   L-Threonine O-3-phosphate + H+ -> D-1-Aminopropan-2-ol O-phosphate + CO2  (cytosol)
   Genes: G-9854 or G-500 or G-80556

958. _THREODEHYD_RXN
   L-Threonine + NAD+ <-> L-2-Amino-3-oxobutanoate + NADH + H+  (cytosol)
   Genes: EG12293 or EG10993

959. _THREOSPON_RXN
   L-2-Amino-3-oxobutanoate + H+ -> Aminoacetone + CO2  (cytosol)

960. _AMACETOXID_RXN
   Aminoacetone + H2O + O2 -> Methylglyoxal + Ammonia + Hydrogen peroxide  (cytosol)
   Genes: EG13139

961. _RXN0_4281
   H+ + Methylglyoxal + NADPH <-> Acetol + NADP+  (cytosol)
   Genes: HS01502 or AT1G54870 or AT3G04000 or AT2G24190 or AT2G37770 or AT2G37760 or EG11648 or G7564 or G7558 or G7565 or G6967

962. _RXN_8632
   Acetol + NADH + H+ <-> (S)-Propane-1,2-diol + NAD+  (cytosol)
   Genes: HS01502 or EG11904

963. _PROPANEDIOL_DEHYDRATASE_RXN
   (S)-Propane-1,2-diol -> Propanal + H2O  (cytosol)
   Genes: G-80415 or STM2040 or STM2041 or STM2042

964. _RXN0_1402
   Alpha-D-Ribose 1-phosphate + ATP -> ADP + 1,5-di-O-phosphonato-alpha-D-ribofuranose + H+  (cytosol)

965. _DTMPKI_RXN
   ATP + DTMP <-> ADP + DTDP  (cytosol)
   Genes: G185E-7521 or AT5G59440 or HS09745 or YJR057W or EG12302

966. _DTDPKIN_RXN
   DTDP + ATP <-> DTTP + ADP  (cytosol)
   Genes: HS04463 or HS00300 or G-12119 or AT4G09320 or YKL067W or EG10650 or EG10032

967. _THYKI_RXN
   Thymidine + ATP <-> H+ + DTMP + ADP  (cytosol)
   Genes: G-15530 or HS09420 or HS09657 or AT5G23070 or AT3G07800 or GJAJ-5254 or EG10994

968. _UDPREDUCT_RXN
   UDP + Reduced thioredoxin -> DUDP + Oxidized thioredoxin + H2O  (cytosol)
   Genes: HS10398 or HS09541 or AT3G23580 or AT2G21790 or YER070W or YGR180C or YJL026W or EG10661 or EG10660

969. _ADPREDUCT_RXN
   ADP + Reduced thioredoxin -> DADP + Oxidized thioredoxin + H2O  (cytosol)
   Genes: HS10398 or HS09541 or AT3G23580 or AT2G21790 or YER070W or YGR180C or YJL026W or EG10661 or EG10660

970. _RXN0_747
   ADP + Reduced-NrdH-Proteins <-> DADP + Oxidized-NrdH-Proteins + H2O  (cytosol)
   Genes: G-10550 or G-10551 or EG12381 or EG20257

971. _RXN0_748
   GDP + Reduced-NrdH-Proteins <-> DGDP + Oxidized-NrdH-Proteins + H2O  (cytosol)
   Genes: G-10550 or G-10551 or EG12381 or EG20257

972. _GDPREDUCT_RXN
   GDP + Reduced thioredoxin -> DGDP + Oxidized thioredoxin + H2O  (cytosol)
   Genes: HS10398 or HS09541 or AT3G23580 or AT2G21790 or YER070W or YGR180C or YJL026W or EG10661 or EG10660

973. _ACYLCOASYN_RXN
   2,3,4-saturated fatty acid(1-) + CoA + ATP <-> 2,3,4-saturated fatty acyl CoA(4-) + Diphosphate + AMP  (cytosol)
   Genes: AT3G05970 or AT5G27600 or HS07766 or HS06695 or HS05377 or HS02532 or HS00935 or HS01349 or HS15193 or HS04703 or YER015W or EG12357 or EG11530

974. _ENOYL_COA_DELTA_ISOM_RXN
   cis-3-Enoyl-CoA <-> 2,3-trans-enoyl CoA  (cytosol)
   Genes: G-9338 or YLR284C or HS03615 or G1G01-2277 or G7212 or EG10279

975. _RXN_13615
   Decanoyl CoA + ETF-Oxidized + H+ -> Trans-Dec-2-enoyl-CoA + ETF-Reduced  (cytosol)
   Genes: G-15308 or HS04089

976. _RXN_13616
   Trans-Dec-2-enoyl-CoA + H2O -> (S)-3-Hydroxydecanoyl-CoA  (cytosol)
   Genes: G-15310

977. _RXN_12490
   (S)-3-Hydroxydecanoyl-CoA + NAD+ -> 3-Oxodecanoyl-CoA + NADH + H+  (cytosol)
   Genes: G-15310

978. _RXN_13617
   3-Oxodecanoyl-CoA + CoA -> Octanoyl-CoA (n-C8:0CoA) + Acetyl-CoA  (cytosol)
   Genes: G-15309

979. _RXN1_42
   (3R)-3-Hydroxybutanoyl-CoA <-> CoA + PHB  (cytosol)
   Genes: G-9970 or G6751

980. _31175_RXN
   PHB + H2O -> (R)-3-Hydroxybutanoate  (cytosol)
   Genes: G-12287

981. _3_HYDROXYBUTYRATE_DEHYDROGENASE_RXN
   (R)-3-Hydroxybutanoate + NAD+ -> Acetoacetate + NADH + H+  (cytosol)
   Genes: HS08987 or HS08579

982. _ISOLEUCINE__TRNA_LIGASE_RXN
   TRNA(Ile) + L-Isoleucine + ATP <-> L-Isoleucyl-tRNA(Ile) + Diphosphate + AMP  (cytosol)
   Genes: EG10492

983. _HISTIDPHOS_RXN
   L-Histidinol phosphate + H2O -> L-Histidinol + Phosphate  (cytosol)
   Genes: G-10904 or AT4G39120 or G18NG-10362 or EG10727 or EG10445

984. _HISTOLDEHYD_RXN
   L-Histidinol + NAD+ <-> H+ + (2S)-2-amino-3-(1H-imidazol-4-yl)propanal + NADH  (cytosol)
   Genes: EG10447

985. _HISTALDEHYD_RXN
   (2S)-2-amino-3-(1H-imidazol-4-yl)propanal + NAD+ + H2O -> 2 H+ + L-Histidine + NADH  (cytosol)
   Genes: EG10447

986. _HISTIDINE_AMMONIA_LYASE_RXN
   L-Histidine <-> Ammonia + Urocanate  (cytosol)
   Genes: G-9038 or G-9037 or HS01466

987. _UROCANATE_HYDRATASE_RXN
   Urocanate + H2O -> 3-(5-oxo-1,4-dihydroimidazol-4-yl)propanoic acid  (cytosol)
   Genes: G-303 or G-9042

988. _IMIDAZOLONEPROPIONASE_RXN
   3-(5-oxo-1,4-dihydroimidazol-4-yl)propanoic acid + H2O <-> N-Formimidoyl-L-glutamate  (cytosol)
   Genes: G-304 or G-9043

989. _FORMIMINOGLUTAMATE_DEIMINASE_RXN
   H2O + N-Formimidoyl-L-glutamate <-> Ammonia + N-Formyl-L-glutamate  (cytosol)
   Genes: G-9040

990. _N_FORMYLGLUTAMATE_DEFORMYLASE_RXN
   N-Formyl-L-glutamate + H2O -> L-Glutamate + Formate  (cytosol)
   Genes: G-9041

991. _HISTIDINE__TRNA_LIGASE_RXN
   TRNA(His) + L-Histidine + ATP <-> L-Histidyl-tRNA(His) + Diphosphate + AMP  (cytosol)
   Genes: EG10453

992. _ARGININE__TRNA_LIGASE_RXN
   TRNA(Arg) + L-Arginine + ATP <-> L-Arginyl-tRNA(Arg) + Diphosphate + AMP  (cytosol)
   Genes: EG10071

993. _ARGDECARBOX_RXN
   H+ + L-Arginine -> CO2 + Agmatine  (cytosol)
   Genes: G-273 or G-7 or G-11428 or G-11429 or G-11430 or G-11431 or G-11432 or G-14582 or G-15131 or HS06971 or EG11501 or EG10959

994. _AGMATINE_DEIMINASE_RXN
   H2O + Agmatine -> Ammonia + N-Carbamoylputrescine  (cytosol)
   Genes: G-1821 or G-29 or G-15132

995. _N_CARBAMOYLPUTRESCINE_AMIDASE_RXN
   2 H+ + N-Carbamoylputrescine + H2O -> Putrescine + CO2 + Ammonia  (cytosol)
   Genes: G-1261 or G-37 or G-15133

996. _AGMATIN_RXN
   H2O + Agmatine -> Urea + Putrescine  (cytosol)
   Genes: G-274 or HS04051 or EG10960

997. _SUCCDIAMINOPIMDESUCC_RXN
   H2O + N-Succinyl-LL-2,6-diaminoheptanedioate -> LL-2,6-Diaminoheptanedioate + Succinate  (cytosol)
   Genes: G-4921 or EG10208

998. _RXN_4821
   H+ + (2S)-2,3,4,5-tetrahydropyridine-2,6-dicarboxylate + H2O -> (2S)-2-amino-6-oxoheptanedioic acid  (cytosol)

999. _12113_RXN
   3-Phospho-D-glyceroyl phosphate + NADPH + H+ -> Glyceraldehyde 3-phosphate + Phosphate + NADP+  (cytosol)
   Genes: AT3G26650

1000. _RXN0_6575
   H+ + 6-carboxy-5,6,7,8-tetrahydropterin -> 7-deaza-7-carboxyguanine + Ammonia  (cytosol)
   Genes: BSU13740

1001. _RXN_12093
   7-deaza-7-carboxyguanine + Ammonia + ATP <-> H+ + 7-cyano-7-carbaguanine + ADP + Phosphate + H2O  (cytosol)
   Genes: BSU13720 or G6245

1002. _RXN0_4022
   7-cyano-7-carbaguanine + 2 NADPH + 3 H+ <-> 7-aminomethyl-7-deazaguanine + 2 NADP+  (cytosol)
   Genes: G7452

1003. _AIRCARBOXY_RXN
   5-Aminoimidazole ribonucleotide + CO2 -> 5-amino-1-(5-phospho-D-ribosyl)imidazole-4-carboxylate + 2 H+  (cytosol)
   Genes: YOR128C or HS05155

1004. _GLUCONOLACT_RXN
   D Glucono 1 5 lactone + H2O -> H+ + D-Gluconate  (cytosol)
   Genes: G-10110

1005. _GLUCONOKIN_RXN
   ATP + D-Gluconate -> H+ + 6-Phospho-D-gluconate + ADP  (cytosol)
   Genes: HS14230 or EG12629 or EG12152

1006. _GLUCONATE_5_DEHYDROGENASE_RXN
   5-Dehydro-D-gluconate + NADH + H+ <-> D-Gluconate + NAD+  (cytosol)
   Genes: G7892

1007. _GALACTUROISOM_RXN
   D-Galacturonate <-> D-Tagaturonate  (cytosol)
   Genes: G-15952 or G81

1008. _ALTRO_OXIDOREDUCT_RXN
   H+ + NADH + D-Tagaturonate <-> NAD+ + D-Altronate  (cytosol)
   Genes: EG11065

1009. _ALTRODEHYDRAT_RXN
   D-Altronate -> H2O + 2-Dehydro-3-deoxy-D-gluconate  (cytosol)
   Genes: EG12734

1010. _DEOXYGLUCONOKIN_RXN
   2-Dehydro-3-deoxy-D-gluconate + ATP -> H+ + 2-Dehydro-3-deoxy-D-gluconate 6-phosphate + ADP  (cytosol)
   Genes: G-3767 or G-12013 or G-15926 or G-15949 or G-44177 or EG12253

1011. _111127_RXN
   (4S)-4,6-Dihydroxy-2,5-dioxohexanoate + NADH + H+ <-> 2-Dehydro-3-deoxy-D-gluconate + NAD+  (cytosol)
   Genes: G-12012 or G-43934 or G-44176 or EG12361

1012. _RXN_11861
   Gallic acid + O2 -> 2-Pyrone-4,6-dicarboxylate + H2O + H+  (cytosol)
   Genes: G-2286 or G-2285

1013. _GALLATE_DIOXYGENASE_RXN
   Gallic acid + O2 -> (1E)-4-oxobut-1-ene-1,2,4-tricarboxylic acid + 2 H+  (cytosol)
   Genes: G-2262 or G-2261 or G-11555 or G1G01-2702

1014. _GLYCOPHOSPHORYL_RXN
   Glycogen + Phosphate -> CPD0-971 + 1-O-phosphono-alpha-D-glucopyranose  (cytosol)
   Genes: YPR160W or G-14902 or HS02178 or HS02099 or HS00949 or EG10380 Closed in the default model.

1015. _RXN0_5146
   CPD0-971 + H2O -> Maltotetraose + CPD0-1027  (cytosol)
   Genes: EG10381

1016. _RXN_5822
   NADP+ + H2O -> NAD+ + Phosphate  (cytosol)
   Genes: G-6361 or EG10727

1017. _NADPYROPHOSPHAT_RXN
   NAD+ + H2O -> AMP + NMN + 2 H+  (cytosol)
   Genes: YGL067W or G-6321 or G-6341

1018. _RXN_5841
   NMN + H2O <-> N Ribosylnicotinamide + Phosphate  (cytosol)
   Genes: G-6321 or G-6361 or HS05981

1019. _RIBOSYLNICOTINAMIDE_KINASE_RXN
   N Ribosylnicotinamide + ATP -> H+ + NMN + ADP  (cytosol)
   Genes: G-6302 or G3O-4113 or EG11335

1020. _NMNNUCLEOSID_RXN
   NMN + H2O -> D-Ribose 5-phosphate + Nicotinamide + H+  (cytosol)

1021. _RIBOKIN_RXN
   ATP + D-Ribose <-> D-Ribose 5-phosphate + ADP + H+  (cytosol)
   Genes: AT1G17160 or EG10818

1022. _NICOTINAMID_RXN
   Nicotinamide + H2O -> Ammonia + Nicotinate  (cytosol)
   Genes: YGL037C or G-11947 or EG11135

1023. _2771_RXN
   H+ + NMN + ATP <-> NAD+ + Diphosphate  (cytosol)
   Genes: G-6301 or G-6302 or G-9458 or YLR328W or YGR010W or HS10701 or HS08173 or HS08953 or EG11335

1024. _GDPKIN_RXN
   GDP + ATP <-> GTP + ADP  (cytosol)
   Genes: HS04463 or HS00300 or AT4G09320 or YKL067W or EG10650 or EG10032

1025. _GDPPYPHOSKIN_RXN
   ATP + GDP -> AMP + Guanosine 3',5'-bis(diphosphate) + H+  (cytosol)
   Genes: EG10966 or EG10835

1026. _PPGPPSYN_RXN
   Guanosine 3',5'-bis(diphosphate) + H2O -> Diphosphate + GDP  (cytosol)
   Genes: EG10966

1027. _GTPPYPHOSKIN_RXN
   ATP + GTP <-> Guanosine 3'-diphosphate 5'-triphosphate + AMP + H+  (cytosol)
   Genes: EG10835

1028. _RXN0_6427
   Guanosine 3'-diphosphate 5'-triphosphate + H2O -> GTP + Diphosphate  (cytosol)
   Genes: EG10966

1029. _PPPGPPHYDRO_RXN
   H2O + Guanosine 3'-diphosphate 5'-triphosphate -> H+ + Phosphate + Guanosine 3',5'-bis(diphosphate)  (cytosol)
   Genes: EG10413

1030. _4_CARBOXYMUCONOLACTONE_DECARBOXYLASE_RXN
   H+ + (2R)-2-(carboxymethyl)-5-oxo-2,5-dihydrofuran-2-carboxylic acid -> CO2 + 5-Oxo-4,5-dihydrofuran-2-acetate  (cytosol)
   Genes: G-2288

1031. _3_OXOADIPATE_ENOL_LACTONASE_RXN
   H2O + 5-Oxo-4,5-dihydrofuran-2-acetate -> H+ + 3-Oxoadipate  (cytosol)
   Genes: G-2289

1032. _5512_RXN
   (2R)-2-(carboxymethyl)-5-oxo-2,5-dihydrofuran-2-carboxylic acid -> H+ + Cis,cis-Butadiene-1,2,4-tricarboxylate  (cytosol)
   Genes: G-2287 or G-10852

1033. _RXN_2401
   Benzoyl-CoA + NADPH + H+ + O2 <-> 2,3-epoxy-2,3-dihydrobenzoyl-CoA + NADP+ + H2O  (cytosol)
   Genes: G-2242 or G-2241

1034. _RXN_11054
   2,3-epoxy-2,3-dihydrobenzoyl-CoA + 2 H2O -> 3'-phosphoadenosine 5'-{3-[(3R)-3-hydroxy-2,2-dimethyl-4-oxo-4-({3-[(2-{[(3Z)-6-oxohex-3-enoyl]sulfanyl}ethyl)amino]-3-oxopropyl}amino)butyl] dihydrogen diphosphate} + Formate + H+  (cytosol)
   Genes: G-11804

1035. _RXN_11053
   3'-phosphoadenosine 5'-{3-[(3R)-3-hydroxy-2,2-dimethyl-4-oxo-4-({3-[(2-{[(3Z)-6-oxohex-3-enoyl]sulfanyl}ethyl)amino]-3-oxopropyl}amino)butyl] dihydrogen diphosphate} + NADP+ + H2O -> 3'-phosphoadenosine 5'-{3-[(3R)-4-({3-[(2-{[(3Z)-5-carboxypent-3-enoyl]sulfanyl}ethyl)amino]-3-oxopropyl}amino)-3-hydroxy-2,2-dimethyl-4-oxobutyl] dihydrogen diphosphate} + NADPH + 2 H+  (cytosol)
   Genes: G-11807

1036. _RXN_13202
   Ammonia + 2 ATP + Bicarbonate -> 2 ADP + Carbamoyl phosphate + 2 H+ + Phosphate  (cytosol)
   Genes: HS00415

1037. _RXN_9555
   Cis-octadec-11-enoyl-[acyl-carrier protein] (n-C18:1) + H2O <-> (11Z)-octadec-11-enoate + Acyl carrier protein + H+  (periplasm)
   Genes: EG11542

1038. _GTP_CYCLOHYDRO_I_RXN
   GTP + H2O -> H+ + Formate + (2R,3S)-3-(2-amino-4-oxo-3,4,7,8-tetrahydropteridin-6-yl)-2,3-dihydroxypropyl tetrahydrogen triphosphate  (cytosol)
   Genes: G-6781 or AT3G07270 or HS05586 or BSU22780 or G-17940 or EG11375

1039. _H2NEOPTERINP3PYROPHOSPHOHYDRO_RXN
   (2R,3S)-3-(2-amino-4-oxo-3,4,7,8-tetrahydropteridin-6-yl)-2,3-dihydroxypropyl tetrahydrogen triphosphate + H2O -> H+ + Dihydroneopterin monophosphate + Diphosphate  (cytosol)
   Genes: G-10191 or AT1G68760 or EG11138

1040. _DIHYDRONEOPTERIN_MONO_P_DEPHOS_RXN
   Dihydroneopterin monophosphate + H2O -> Dihydroneopterin + Phosphate  (cytosol)

1041. _H2NEOPTERINALDOL_RXN
   Dihydroneopterin -> Glycolaldehyde + 6-hydroxymethyl dihydropterin  (cytosol)
   Genes: G-6762 or AT3G11750 or G-15928 or G-34501 or EG11673

1042. _H2PTERIDINEPYROPHOSPHOKIN_RXN
   6-hydroxymethyl dihydropterin + ATP <-> H+ + 6-hydroxymethyl-dihydropterin pyrophosphate + AMP  (cytosol)
   Genes: G-6819 or G-15929 or G-34502 or EG11374

1043. _ALDOSE1EPIM_RXN
   Beta D-Galactose <-> D-Galactose  (cytosol)
   Genes: G-4582 or G-4661 or HS07125 or EG11698

1044. _GALACTOKIN_RXN
   D-Galactose + ATP -> H+ + Alpha-D-Galactose 1-phosphate + ADP  (cytosol)
   Genes: G-182 or AT3G06580 or G-12066 or HS03112 or EG10363

1045. _RXN_16475
   5 Dehydro 4 deoxy D glucuronate -> (3R,4S)-2,3,4-trihydroxy-3,4-dihydro-2H-pyran-6-carboxylic acid  (cytosol)

1046. _53117_RXN
   5 Dehydro 4 deoxy D glucuronate <-> (4S)-4,6-Dihydroxy-2,5-dioxohexanoate  (cytosol)
   Genes: G-14833 or G-43933 or G7463

1047. _RXN_12171
   Phosphate + Linear maltodextrin -> 1-O-phosphono-alpha-D-glucopyranose  (cytosol)
   Genes: G-12579

1048. _RXN_12190
   starch + H2O <-> Linear maltodextrin + Maltose + D-Glucose  (extracellular)
   Genes: G-12577

1049. _RXN_13614
   1-nonanecarboxylate + ATP + CoA -> Decanoyl CoA + AMP + Diphosphate  (cytosol)
   Genes: G-15306 or G-15307

1050. _DEOXYCYTIDINE_KINASE_RXN
   Deoxycytidine + ATP -> DCMP + ADP  (cytosol)
   Genes: HS08100 or BSU00140 or AT1G72040

1051. _RXN_7913
   ATP + DCMP -> ADP + DCDP  (cytosol)
   Genes: HS08663 or AT5G26667 or G-180 or EG11265

1052. _CYTIDEAM_RXN
   H+ + H2O + Deoxycytidine -> Deoxyuridine + Ammonia  (cytosol)
   Genes: HS08334 or AT2G19570 or YLR245C or BSU25300 or EG10137

1053. _DURIDKI_RXN
   Deoxyuridine + ATP -> H+ + DUMP + ADP  (cytosol)
   Genes: G-15530 or HS09420 or HS09657 or AT5G23070 or AT3G07800 or AT1G72040 or GJAJ-5254 or EG10994

1054. _ADENYL_KIN_RXN
   AMP + ATP -> 2 ADP  (cytosol)
   Genes: HS07943 or YDR226W or AT5G60340 or EG10032

1055. _SYNEPHRINE_DEHYDRATASE_RXN
   (-)-4-hydroxy-alpha-[(methylamino)methyl]benzenemethanol -> 4-Hydroxyphenylacetaldehyde + Mma  (cytosol)

1056. _OCTOPAMINE_DEHYDRATASE_RXN
   1-(4-Hydroxyphenyl)-2-aminoethanol -> 4-Hydroxyphenylacetaldehyde + Ammonia  (cytosol)

1057. _RXN6666_4
   Dopamine + H2O + O2 -> 3,4-Dihydroxyphenylacetaldehyde + Ammonia + Hydrogen peroxide  (cytosol)
   Genes: HS01798 or G-17923 or G-17924

1058. _RXN6666_5
   3,4-Dihydroxyphenylacetaldehyde + NAD+ + H2O -> 2 H+ + 3-4-Dihydroxyphenylacetate + NADH  (cytosol)
   Genes: HS01061

1059. _RXN_5821
   Tyramine + O2 + H2O -> 4-Hydroxyphenylacetaldehyde + Ammonia + Hydrogen peroxide  (cytosol)
   Genes: G-17923 or G-17924

1060. _GTP_CYCLOHYDRO_II_RXN
   GTP + 3 H2O -> 2,5-Diamino-6-(ribosylamino)-4-(3H)-pyrimidinone 5'-phosphate + Formate + Diphosphate + 2 H+  (cytosol)
   Genes: YBL033C or AT5G64300 or G-34500 or G-58286 or EG11331

1061. _RXN_15730
   2,5-Diamino-6-(ribosylamino)-4-(3H)-pyrimidinone 5'-phosphate -> Dihydroneopterin monophosphate + H2O  (cytosol)
   Genes: G-34499

1062. _RIBOFLAVINSYNDEAM_RXN
   H+ + H2O + 2,5-Diamino-6-(ribosylamino)-4-(3H)-pyrimidinone 5'-phosphate <-> 5-Amino-6-(5'-phosphoribosylamino)uracil + Ammonia  (cytosol)
   Genes: AT4G20960 or G-58287 or EG11321

1063. _RIBOFLAVINSYNREDUC_RXN
   5-Amino-6-(5'-phosphoribosylamino)uracil + NADPH + H+ <-> 5-Amino-6-(5'-phosphoribitylamino)uracil + NADP+  (cytosol)
   Genes: G-15493 or G-58287 or EG11321

1064. _RIBOPHOSPHAT_RXN
   5-Amino-6-(5'-phosphoribitylamino)uracil + H2O -> 4-(1-D-Ribitylamino)-5-aminouracil + Phosphate  (cytosol)
   Genes: BSU04040 or G6442 or EG11202

1065. _RXN_9533
   (R)-3-Hydroxydodecanoyl-[acyl-carrier protein] <-> Trans-Dodec-2-enoyl-[acyl-carrier protein] + H2O  (cytosol)
   Genes: G185E-6762 or G-44009 or G66-33210 or EG11284

1066. _RXN_16614
   Trans-Dodec-2-enoyl-[acyl-carrier protein] <-> 3Z-dodec-3-enoyl-ACPs  (cytosol)
   Genes: G-44009

1067. _RXN0_5225
   N-(N-acetyl-4-O-(2-(acetylamino)-2-deoxy-beta-D-glucopyranosyl)-1,6-anhydro-beta-muramoyl)-L-alanyl-D-gamma-glutamyl-(6R)-6-carboxy-L-lysyl-D-alanine + H2O <-> N-Acetyl-D-glucosamine(anhydrous)N-Acetylmuramic acid + CPD0-1082  (cytosol)
   Genes: G-55111 or G6452 or EG10041

1068. _RXN0_5226
   N-Acetyl-D-glucosamine(anhydrous)N-Acetylmuramic acid + H2O <-> 2-Acetamido-2-deoxy-D-glucose + (2R)-2-{[(1R,2S,3R,4R,5R)-4-(acetylamino)-2-hydroxy-6,8-dioxabicyclo[3.2.1]oct-3-yl]oxy}propanoic acid  (cytosol)
   Genes: G-55108 or G6567

1069. _RXN0_4621
   (2R)-2-{[(1R,2S,3R,4R,5R)-4-(acetylamino)-2-hydroxy-6,8-dioxabicyclo[3.2.1]oct-3-yl]oxy}propanoic acid + ATP + H2O <-> H+ + N-acetylmuramate 6-phosphate + ADP  (cytosol)
   Genes: G-55107 or G6880

1070. _RXN0_4641
   N-acetylmuramate 6-phosphate + H2O -> N-Acetyl-D-glucosamine 6-phosphate + D-Lactate  (cytosol)
   Genes: G7263

1071. _NAG6PDEACET_RXN
   N-Acetyl-D-glucosamine 6-phosphate + H2O -> D-Glucosamine 6-phosphate + Acetate  (cytosol)
   Genes: G-9982 or G-14699 or EG10632

1072. _RXN0_6485
   H2O -> CPD0-2350 + CPD0-2352  (cytosol)
   Genes: EG10859

1073. _RXN0_6481
   CPD0-2352 + Phosphate -> CPD0-2354 + Ribonucleoside diphosphate  (cytosol)

1074. _RXN0_6483
   CPD0-2352 <-> CPD0-2354 + ribonucleoside 5'-monophosphate  (cytosol)
   Genes: EG11547 or EG10858

1075. _RXN0_6480
   CPD0-2354 + H2O -> an uncharged tRNA + a tRNA fragment  (cytosol)
   Genes: EG10862 or EG30069

1076. _31265_RXN
   CPD0-2352 + H2O -> CPD0-2353 + a tRNA fragment  (cytosol)
   Genes: EG10862 or EG30069

1077. _RXN0_6484
   CPD0-2353 -> an uncharged tRNA + a nucleoside 5'-monophosphate  (cytosol)
   Genes: EG11547 or EG10858

1078. _RXN0_6479
   CPD0-2351 + H2O <-> CPD0-2352 + a nucleoside 5'-monophosphate  (cytosol)
   Genes: EG11620 or EG10743

1079. _RXN0_6482
   CPD0-2353 + Phosphate -> an uncharged tRNA + Ribonucleoside diphosphate  (cytosol)

1080. _RXN0_6478
   H2O -> CPD0-2350 + CPD0-2351  (cytosol)
   Genes: EG10859

1081. _RXN0_4222
   CPD0-2351 + H2O -> CPD0-2354 + ribonucleoside 5'-monophosphate  (cytosol)
   Genes: G7175

1082. _RXN0_6732
   PHOSPHONOMETHYL GROUP + ATP -> UXNHAIRVTPGNPL-KVTDHHQDSA-J + Adenine  (cytosol)
   Genes: EG10718 or EG10716 or EG10717 or EG10721

1083. _RXN0_6733
   UXNHAIRVTPGNPL-KVTDHHQDSA-J + H2O -> 1-O-(methylphosphinato)-5-O-phosphonato-alpha-D-ribofuranose + Diphosphate + H+  (cytosol)
   Genes: EG10722

1084. _RXN_16685
   CPD-17927 <-> CPD-17985 + Di trans poly cis Undecaprenyl diphosphate + H+  (periplasm)

1085. _RXN_16691
   CPD-17969 <-> CPD-18809 + H+ + Di trans poly cis Undecaprenyl diphosphate  (periplasm)

1086. _RXN_16687
   CPD-17926 <-> CPD-17986 + Di trans poly cis Undecaprenyl diphosphate + H+  (periplasm)

1087. _RXN_16690
   CPD-17947 <-> CPD-17988 + Di trans poly cis Undecaprenyl diphosphate + H+  (periplasm)

1088. _RXN_16689
   CPD-17932 <-> CPD0-2579 + Di trans poly cis Undecaprenyl diphosphate + H+  (periplasm)

1089. _RXN_16688
   CPD-17968 <-> CPD-17987 + Di trans poly cis Undecaprenyl diphosphate + H+  (periplasm)

1090. _RXN_16649
   CPD-17927 + H2O <-> CPD-17926 + D-Alanine  (periplasm)
   Genes: EG10203 or EG10201 or EG11893 or EG12867 or EG10202 or EG10748 or EG10605 or G7265

1091. _RXN_16665
   CPD-17926 + Glycine <-> CPD-17969 + D-Alanine  (periplasm)
   Genes: EG11253

1092. _RXN_16664
   CPD-17926 + H2O <-> CPD-17968 + D-Alanine  (periplasm)
   Genes: EG11253

1093. _RXN_16660
   CPD-17926 + CPD-17931 <-> CPD-17947 + D-Alanine  (periplasm)
   Genes: EG11253 or G6904

1094. _RXN_16659
   CPD-17927 + CPD-17931 <-> CPD-17932 + D-Alanine  (periplasm)
   Genes: EG10748 or EG10605 or EG10341 or EG10606

1095. _RXNMETA_12672
   3'-phosphoadenosine 5'-{3-[(3R)-4-({3-[(2-{[3,8-dioxooct-5-enoyl]sulfanyl}ethyl)amino]-3-oxopropyl}amino)-3-hydroxy-2,2-dimethyl-4-oxobutyl] dihydrogen diphosphate} + NADP+ + H2O -> 3-oxo-5,6-dehydrosuberyl-CoA + NADPH + 2 H+  (cytosol)
   Genes: G6708

1096. _RXNMETA_12671
   3'-phosphoadenosine 5'-{3-[(3R)-4-({3-[(2-{[3,8-dioxooct-5-enoyl]sulfanyl}ethyl)amino]-3-oxopropyl}amino)-3-hydroxy-2,2-dimethyl-4-oxobutyl] dihydrogen diphosphate} -> 2-oxepin-2(3H)-ylideneacetyl-CoA + H2O  (cytosol)
   Genes: G6708

1097. _RXN0_6510
   2-(1,2-epoxy-1,2-dihydrophenyl)acetyl-CoA <-> 2-oxepin-2(3H)-ylideneacetyl-CoA  (cytosol)
   Genes: G-12262

1098. _RXN_9655
   (R)-3-Hydroxydecanoyl-[acyl-carrier protein] <-> Trans-Dec-2-enoyl-[acyl-carrier protein] + H2O  (cytosol)
   Genes: G185E-6762 or G-44021 or G66-33210 or EG11284 or EG10273

1099. _53314_RXN
   Trans-Dec-2-enoyl-[acyl-carrier protein] <-> Cis-delta-3-decenoyl-ACPs  (cytosol)
   Genes: G-44020 or G-44021 or HP0773 or EG10273

1100. _RXN1G_1151
   2 CPD1G-1353 <-> CPD1G-854 + (Glc)2  (periplasm)
   Genes: G185E-8100 or G185E-6081 or G185E-4246

1101. _RXN1G_1150
   2 CPD1G-1346 <-> CPD1G-853 + (Glc)2  (periplasm)
   Genes: G185E-8100 or G185E-6081 or G185E-4246

1102. _RXN1G_1149
   2 CPD1G-1345 <-> CPD1G-852 + (Glc)2  (periplasm)
   Genes: G185E-8100 or G185E-6081 or G185E-4246

1103. _AMP_DEPHOSPHORYLATION_RXN
   AMP + H2O -> Adenosine + Phosphate  (cytosol)
   Genes: HS04074 or HS05981 or EG10727

1104. _TYROSINE__TRNA_LIGASE_RXN
   TRNA(Tyr) + L-Tyrosine + ATP <-> L-Tyrosyl-tRNA(Tyr) + Diphosphate + AMP  (cytosol)
   Genes: EG11043

1105. _LEUCINE__TRNA_LIGASE_RXN
   TRNA(Leu) + L-Leucine + ATP <-> L-Leucyl-tRNA(Leu) + Diphosphate + AMP  (cytosol)
   Genes: EG10532

1106. _BETA_GLUCURONID_RXN
   Acceptor beta-D-glucuronoside + H2O <-> D-Glucuronate + Alcohol  (cytosol)
   Genes: G-58340 or EG11055

1107. _RXN_14693
   D-Glucuronate <-> gluconuronate  (cytosol)

1108. _GLUCUROISOM_RXN
   gluconuronate <-> D-Fructuronate  (cytosol)
   Genes: G-15952 or G81

1109. _MANNONOXIDOREDUCT_RXN
   D-Fructuronate + NADH + H+ <-> D-Mannonate + NAD+  (cytosol)
   Genes: G-15947 or EG20248

1110. _MANNONDEHYDRAT_RXN
   D-Mannonate -> H2O + 2-Dehydro-3-deoxy-D-gluconate  (cytosol)
   Genes: G-15948 or EG11066

1111. _111264_RXN
   L-Idonate + NAD+ <-> 5-Dehydro-D-gluconate + NADH + H+  (cytosol)
   Genes: G7893

1112. _GENTISATE_12_DIOXYGENASE_RXN
   2,5-dihydroxybenzoate + O2 -> (2Z)-4,6-dioxohept-2-enedioate + H+  (cytosol)
   Genes: G-55119 or G-11272 or G-12238 or G-18033 or G-18034

1113. _MALEYLPYRUVATE_ISOMERASE_RXN
   (2Z)-4,6-dioxohept-2-enedioate <-> 3-Fumarylpyruvate  (cytosol)
   Genes: G-11273 or G18NG-12642

1114. _RXN_10445
   3-Fumarylpyruvate + H2O -> H+ + Fumarate + Pyruvate  (cytosol)
   Genes: G-11274 or G-15154

1115. _TOLUENE_4_MONOOXYGENASE_RXN
   Toluene + O2 + NADH + H+ -> P-Cresol + H2O + NAD+  (cytosol)
   Genes: G-1761 or G-1762 or G-1764 or G-1767 or G-1766 or G-1765 or G-8708 or G-8707 or G-8706 or G-8703 or G-8704 or G-8705

1116. _AMINEPHEN_RXN
   Phenethylamine + O2 + H2O -> Phenylacetaldehyde + Ammonia + Hydrogen peroxide  (cytosol)
   Genes: G-10406 or EG13139

1117. _PHENDEHYD_RXN
   Phenylacetaldehyde + H2O + NAD+ -> Phenylacetic acid + NADH + 2 H+  (cytosol)
   Genes: G-11841 or G-38 or G-12088 or G-14769 or HS01061 or G7961

1118. _RXN_10819
   Phenylacetic acid + ATP + CoA <-> Phenylacetyl-CoA + AMP + Diphosphate  (cytosol)
   Genes: G-9384 or G-44233

1119. _RXN0_2042
   Phenylacetyl-CoA + O2 + NADPH + H+ <-> 2-(1,2-epoxy-1,2-dihydrophenyl)acetyl-CoA + NADP+ + H2O  (cytosol)
   Genes: G-12258 or G-12259 or G-12260 or G-12261 or G6710 or G6711 or G6709 or G6713

1120. _OHMETPYRKIN_RXN
   ATP + 4-Amino-5-hydroxymethyl-2-methylpyrimidine -> H+ + ADP + 4-Amino-2-methyl-5-phosphomethylpyrimidine  (cytosol)
   Genes: AT1G22940 or BSU11710 or G3O-33466 or G3O-34143 or G7259 or G7135

1121. _UDPKIN_RXN
   UDP + ATP <-> UTP + ADP  (cytosol)
   Genes: HS04463 or HS00300 or AT4G09320 or YKL067W or EG10650 or EG10032

1122. _CYTIKIN_RXN
   Cytidine + ATP -> CMP + ADP + H+  (cytosol)
   Genes: HS05429 or HS07003 or YNR012W or G-44363 or EG11701

1123. _CYTIDEAM2_RXN
   H+ + H2O + Cytidine -> Uridine + Ammonia  (cytosol)
   Genes: AT2G19570 or HS08334 or YLR245C or BSU25300 or EG10137

1124. _URIDINE_NUCLEOSIDASE_RXN
   Uridine + H2O -> D-Ribose + Uracil  (cytosol)
   Genes: AT2G36310 or YDR400W or EG11082 or EG12030 or G6358

1125. _HCAMULTI_RXN
   Phenylpropanoate + NADH + O2 + H+ -> Cis-3-(3-carboxyethyl)-3,5-cyclohexadiene-1,2-diol + NAD+  (cytosol)
   Genes: M009 or M015 or G7336 or G7334

1126. _PHENPRODIOLDEHYDROG_RXN
   Cis-3-(3-carboxyethyl)-3,5-cyclohexadiene-1,2-diol + NAD+ -> H+ + 3-(2,3-Dihydroxyphenyl)propanoate + NADH  (cytosol)
   Genes: G7335

1127. _1131116_RXN
   3-(2,3-Dihydroxyphenyl)propanoate + O2 -> H+ + (2Z,4E)-2-hydroxy-6-oxonona-2,4-dienedioate  (cytosol)
   Genes: M011

1128. _MHPCHYDROL_RXN
   (2Z,4E)-2-hydroxy-6-oxonona-2,4-dienedioate + H2O -> (2Z)-2-hydroxypenta-2,4-dienoic acid + Succinate + H+  (cytosol)
   Genes: M012

1129. _MHPHYDROXY_RXN
   H+ + 3-(3-hydroxy-phenyl)propionate + NADH + O2 -> 3-(2,3-Dihydroxyphenyl)propanoate + H2O + NAD+  (cytosol)
   Genes: M010

1130. _SULFATE_ADENYLYLTRANS_RXN
   H+ + Sulfate + ATP -> Adenosine 5'-phosphosulfate + Diphosphate  (cytosol)
   Genes: YJR010W or AT3G22890 or AT4G14680 or AT5G43780 or AT1G19920 or G-9568 or G-9596 or G-12367 or G-12420 or G-12421 or HS07544 or HS06566 or G-18001 or G-18002 or EG10194 or EG10186

1131. _ADENYLYLSULFKIN_RXN
   Adenosine 5'-phosphosulfate + ATP <-> H+ + 3'-Phosphoadenylyl sulfate + ADP  (cytosol)
   Genes: YKL001C or AT2G14750 or AT4G39940 or HS07544 or HS06566 or EG10185

1132. _TOLUENE_2_MONOOXYGENASE_RXN
   H+ + Toluene + O2 + NADH -> 1-hydroxy-2-methylbenzene + H2O + NAD+  (cytosol)
   Genes: G-8607 or G-8606 or G-8601 or G-8602 or G-8603

1133. _O_CRESOL_METHYLCATECHOL_RXN
   H+ + 1-hydroxy-2-methylbenzene + NADH + O2 -> 3-Methylcatechol + NAD+ + H2O  (cytosol)
   Genes: G-8607 or G-8606 or G-8601 or G-8602 or G-8603

1134. _CATECHOL_2_3_DIOXYGENASE_RXN
   3-Methylcatechol + O2 -> 2-hydroxy-6-oxo-2,4-heptadienoic acid + H+  (cytosol)
   Genes: G-8622 or G-8728 or G-8829

1135. _2_OH_6_OXOHEPTA_2_4_DIENOATE_HYDR_RXN
   2-hydroxy-6-oxo-2,4-heptadienoic acid + H2O -> (2Z)-2-hydroxypenta-2,4-dienoic acid + H+ + Acetate  (cytosol)
   Genes: G-8870

1136. _XYLISOM_RXN
   D-Xylose <-> D-Xylulose  (cytosol)
   Genes: G-14645 or EG11074

1137. _ADDALT_RXN
   H+ + H2O + Deoxyadenosine -> Ammonia + Deoxyinosine  (cytosol)
   Genes: HS02191 or EG10030

1138. _PYRIDOXKIN_RXN
   Pyridoxal + ATP -> Pyridoxal 5'-phosphate + H+ + ADP  (cytosol)
   Genes: G-15543 or G-15544 or G3O-10 or HS08466 or G6879 or G7259

1139. _PYRAMKIN_RXN
   ATP + Pyridoxamine <-> H+ + ADP + Pyridoxamine 5'-phosphate  (cytosol)
   Genes: G3O-10 or HS08466 or G7259

1140. _PMPOXI_RXN
   O2 + H2O + Pyridoxamine 5'-phosphate -> Ammonia + Hydrogen peroxide + Pyridoxal 5'-phosphate  (cytosol)
   Genes: G-15540 or YBR035C or HS03105 or EG11487

1141. _PNKIN_RXN
   ATP + Pyridoxine -> H+ + ADP + Pyridoxine 5'-phosphate  (cytosol)
   Genes: G3O-10 or HS08466 or G7259

1142. _LACTALDDEHYDROG_RXN
   L-Lactaldehyde + NAD+ + H2O -> L-Lactate + NADH + 2 H+  (cytosol)
   Genes: G-9416 or G-12540 or G-12538 or G-18013 or BSU31220 or EG10035

1143. _NAD_KIN_RXN
   NAD+ + ATP <-> H+ + NADP+ + ADP  (cytosol)
   Genes: AT3G21070 or AT1G21640 or G3O-31684 or G3O-30162 or G3O-34081 or HS00233 or EG12192

1144. _RXN_15838
   Nitrite + 2 H+ + a reduced c-type cytochrome -> Nitric oxide + Cytochromes-C-Oxidized + H2O  (periplasm)
   Genes: G-250 Closed in the default model.

1145. _35217_RXN
   5-Hydroxyisourate + H2O -> 5-Hydroxy-2-oxo-4-ureido-2,5-dihydro-1H-imidazole-5-carboxylate + H+  (cytosol)
   Genes: G-10283 or AT5G58220 or G-17773 or G7058

1146. _RXN_8506
   NAD+ + FADH2 <-> FAD + NADH + 2 H+  (cytosol)
   Genes: G-11234 or G-11526 or G-80420 or G-80421 or G-80422 or EG10334

1147. _ACYL_COA_DEHYDROGENASE_NADP__RXN
   Palmitoyl-CoA (n-C16:0CoA) -> Acyl-CoA  (cytosol)

1148. _RXN0_5224
   Bicarbonate + H+ <-> CO2 + H2O  (cytosol)
   Genes: G-11111 or AT3G01500 or G-43870 or G-43871 or HS05785 or TX72_RS11470 or TX72_RS09430 or TX72_RS01030 or TX72_RS11455 or TX72_RS11460 or TX72_RS11590 or TX72_RS11465 or TX72_RS01040 or TX72_RS01035 or TX72_RS07640 or TX72_RS11390 or TX72_RS10380 or TX72_RS11185 or TX72_RS08620 or TX72_RS08625 or TX72_RS08615 or EG10176 or EG12319

1149. _UREIDOGLYCOLATE_HYDROLASE_RXN
   2 H+ + H2O + (-)-Ureidoglycolate -> 2 Ammonia + CO2 + Glyoxylate  (cytosol)
   Genes: AT5G43600

1150. _DM_ATP_cy
   ATP + H2O -> ADP + Phosphate + H+  (cytosol)

1151. _ou_CH4
   Methane (_CH4_ou) -> Methane (_CH4_ex)  (extracellular)

1152. _ou_METOH
   Methanol (_METOH_ou) <-> Methanol (_METOH_ex)  (extracellular)

1153. _ou_O2
   O2 (_OXYGEN_MOLECULE_ou) -> O2 (_OXYGEN_MOLECULE_ex)  (extracellular)

1154. _ou_NO3
   Nitrate (_NITRATE_ou) -> Nitrate (_NITRATE_ex)  (extracellular)

1155. _ou_Pi
   Phosphate (_Pi_ou) -> Phosphate (_Pi_ex)  (extracellular)

1156. _ou_FE_2
   Fe2+ (_FE_2_ou) -> Fe2+ (_FE_2_ex)  (extracellular)

1157. _ou_NA_
   Sodium (_NA__ou) -> Sodium (_NA__ex)  (extracellular)

1158. _ou_MG_2
   Magnesium (_MG_2_ou) -> Magnesium (_MG_2_ex)  (extracellular)

1159. _ou_CO_2
   Co2+ (_CO_2_ou) -> Co2+ (_CO_2_ex)  (extracellular)

1160. _ou_CL_
   Chloride (_CL__ou) -> Chloride (_CL__ex)  (extracellular)

1161. _ou_SO4
   Sulfate (_SULFATE_ou) -> Sulfate (_SULFATE_ex)  (extracellular)

1162. _RXN_17391
   CPD-17989 -> N-(N-acetyl-4-O-(2-(acetylamino)-2-deoxy-beta-D-glucopyranosyl)-1,6-anhydro-beta-muramoyl)-L-alanyl-D-gamma-glutamyl-(6R)-6-carboxy-L-lysyl-D-alanine  (periplasm)
   Genes: EG11373 or EG10950 or EG10246 or G7533 or G7410 or G7457 or G6622

1163. _ALKANE_1_MONOOXYGENASE_RXN
   CH3-[CH2]6-CH3 + O2 + 2 H+ + 2 Reduced rubredoxin <-> 1-Octanol + 2 Oxidized rubredoxin + H2O  (cytosol)
   Genes: G185E-7526 or G185E-7524 or G-109 or G-2904 or G-2902

1164. _RUBREDOXIN__NAD__REDUCTASE_RXN
   NADH + Oxidized rubredoxin <-> NAD+ + Reduced rubredoxin + H+  (cytosol)
   Genes: G-2906 or G-109